Integrated stress response (ISR) signaling pathway - Cutibacterium acnes KCOM 1861 (= ChDC B594)
KEGG pathway cacn04156
Organism: Cutibacterium acnes KCOM 1861 (= ChDC B594) (Prokaryotes > Bacteria > Actinomycetota > Cutibacterium)
Projected from a reference pathway through KEGG orthologs, so not all of it need apply to this organism.
Class: Cellular Processes > Cell growth and death

[Genes]
  RN83_05220: tRNA-Met [K14230]
  RN83_06775: tRNA-Met [K14230]
  RN83_09770: tRNA-Met [K14230]
  dnaK (RN83_10505): molecular chaperone DnaK [K04043]
  groEL (RN83_02755): molecular chaperone GroEL [K04077; EC 5.6.1.7]
  groEL (RN83_09185): molecular chaperone GroEL [K04077; EC 5.6.1.7]
